Lactobacillus rhamnosus strain Lrh33 (Tjmoutinho/Lactobacillus): Citrate cycle (TCA cycle)
Organism: Lacticaseibacillus rhamnosus
3 reactions and 2 genes.
The model file names no subsystems; reactions are grouped by the subsystem or pathway that their identifiers have in BiGG, VMH, KEGG or MetaCyc, so a group may be only a fragment of its pathway.

1. (S)-malate hydro-lyase (fumarate-forming), EC 4.2.1.2
   L-Malate <-> H2O + Fumarate  (cytosol)
   Genes: 47715_._171_._peg_._1644

2. 3-Carboxy-1-hydroxypropyl-ThPP:lipoamde, EC 1.2.4.2
   Lipoamide + 3-Carboxy-1-hydroxypropyl-ThPP <-> TPP + S-Succinyldihydrolipoamide  (cytosol)
   Genes: 47715_._171_._peg_._1852

3. 2-Oxoglutarate:Thiamin diphosphate 2-oxidoreductase(decarboxylating, EC 1.2.4.2
   2-Oxoglutarate + TPP + H+ -> CO2 + 3-Carboxy-1-hydroxypropyl-ThPP  (cytosol)
   Genes: 47715_._171_._peg_._1852